Limonene and pinene degradation in an organism or community that the file does not name
Subsystem of Pseudomonas_SEED_model (gregmedlock/psy_recon), a genome-scale metabolic model of an organism or community that the file does not name. It holds 4 reactions.
The model file names no subsystems; reactions are grouped by the subsystem or pathway that their identifiers have in BiGG, VMH, KEGG or MetaCyc, so a group may be only a fragment of its pathway.

1. trans-2-Methyl-5-isopropylhexa-2,5-dienal dehydrogenase, EC 1.2.1.-
   H2O + NAD + trans-2-Methyl-5-isopropylhexa-2,5-dienal ⇌ NADH + 2 H+ + trans-2-Methyl-5-isopropylhexa-2,5-dienoic acid  (cytosol_0)

2. cis-2-Methyl-5-isopropylhexa-2,5-dienal dehydrogenase, EC 1.2.1.-
   H2O + NAD + cis-2-Methyl-5-isopropylhexa-2,5-dienal ⇌ NADH + 2 H+ + cis-2-Methyl-5-isopropylhexa-2,5-dienoic acid  (cytosol_0)

3. 2-hydroxy-4-isopropenylcyclohexane-1-carboxyl-CoA hydro-lyase, EC 4.2.1.-
   H2O + Perillyl-CoA ⇌ 2-Hydroxy-4-isopropenylcyclohexane-1-carboxyl-CoA  (cytosol_0)

4. 3-Isopropylbut-3-enoyl-CoA thioesterase, EC 3.1.2.-
   H2O + 3-Isopropylbut-3-enoyl-CoA ⇌ CoA + 2 H+ + 3-Isopropylbut-3-enoic acid  (cytosol_0)